Arginine and proline metabolism in an organism or community that the file does not name
Subsystem of SRR9206234.asm1 (Gibbons-Lab/2021_microbiome_course_data), a genome-scale metabolic model of an organism or community that the file does not name. It holds 27 reactions and 19 genes.
The model file names no subsystems; reactions are grouped by the subsystem or pathway that their identifiers have in BiGG, VMH, KEGG or MetaCyc, so a group may be only a fragment of its pathway.

1. 4-aminobutyrate transaminase, EC 2.6.1.19
   4-Aminobutanoate + 2-Oxoglutarate -> L-Glutamate + Succinic semialdehyde  (cytosol)
   Genes: k141_78_57

2. Acetylornithine transaminase, EC 2.6.1.11
   N2-Acetyl-L-ornithine + 2-Oxoglutarate <-> N-Acetyl-L-glutamate 5-semialdehyde + L-Glutamate  (cytosol)
   Genes: k141_78_57

3. N-acetyl-g-glutamyl-phosphate reductase, EC 1.2.1.38
   N-Acetyl-L-glutamate 5-semialdehyde + Nicotinamide adenine dinucleotide phosphate + Phosphate <-> N-Acetyl-L-glutamyl 5-phosphate + H+ + Nicotinamide adenine dinucleotide phosphate - reduced  (cytosol)
   Genes: k141_78_58

4. N-acetylornithine deacetylase
   N-Acetyl-L-glutamate 5-semialdehyde + H2O -> Acetate + L-Glutamate 5-semialdehyde  (cytosol)
   Genes: k141_82_118

5. L-glutamate 5-semialdehyde dehydratase (spontaneous)
   L-Glutamate 5-semialdehyde -> 1-Pyrroline-5-carboxylate + H2O + H+  (cytosol)
   Genes: none (spontaneous)

6. Pyrroline-5-carboxylate reductase, EC 1.5.1.2
   1-Pyrroline-5-carboxylate + 2 H+ + Nicotinamide adenine dinucleotide phosphate - reduced -> Nicotinamide adenine dinucleotide phosphate + L-Proline  (cytosol)
   Genes: k141_78_56

7. Pyrroline-5-carboxylate reductase(nadh), EC 1.5.1.2, 1.5.99.8
   1-Pyrroline-5-carboxylate + 2 H+ + Nicotinamide adenine dinucleotide - reduced -> Nicotinamide adenine dinucleotide + L-Proline  (cytosol)
   Genes: k141_78_56

8. Ornithine transaminase, EC 2.6.1.13
   2-Oxoglutarate + Ornithine <-> L-Glutamate 5-semialdehyde + L-Glutamate  (cytosol)
   Genes: k141_78_57

9. Glutamate 5-kinase, EC 2.7.2.11
   ATP + L-Glutamate -> ADP + L-Glutamate 5-phosphate  (cytosol)
   Genes: k141_78_36 or k141_78_37

10. Glutamate-5-semialdehyde dehydrogenase, EC 1.2.1.41
   L-Glutamate 5-phosphate + H+ + Nicotinamide adenine dinucleotide phosphate - reduced -> L-Glutamate 5-semialdehyde + Nicotinamide adenine dinucleotide phosphate + Phosphate  (cytosol)
   Genes: k141_78_36

11. Glutamate 5 semialdehyde dehydrogenase, EC 1.2.1.41
   L-Glutamate 5-phosphate + H+ + Nicotinamide adenine dinucleotide - reduced -> L-Glutamate 5-semialdehyde + Nicotinamide adenine dinucleotide + Phosphate  (cytosol)
   Genes: k141_78_36

12. Acetylglutamate kinase, EC 2.7.2.8
   N-Acetyl-L-glutamate + ATP -> N-Acetyl-L-glutamyl 5-phosphate + ADP  (cytosol)
   Genes: k141_82_5

13. Aminopeptidase (pro-gly)
   H2O + L-Prolinylglycine -> Glycine + L-Proline  (cytosol)
   Genes: k141_25_198 or k141_86_44

14. Arginine decarboxylase, EC 4.1.1.19
   L-Arginine + H+ -> Agmatine + CO2  (periplasm)
   Genes: k141_82_4

15. Carbamoyl-phosphate synthase (glutamine-hydrolysing), EC 6.3.5.5
   2 ATP + L-Glutamine + H2O + Bicarbonate -> 2 ADP + Carbamoyl phosphate + L-Glutamate + 2 H+ + Phosphate  (cytosol)
   Genes: k141_35_147 or k141_35_148 or k141_52_60 or (k141_35_147 and k141_35_148) or (k141_35_148 and k141_52_60)

16. Ornithine carbamoyltransferase, EC 2.1.3.3
   Carbamoyl phosphate + Ornithine <-> L-Citrulline + H+ + Phosphate  (cytosol)
   Genes: k141_78_32

17. Argininosuccinate synthase, EC 6.3.4.5
   L-Aspartate + ATP + L-Citrulline -> AMP + N(omega)-(L-Arginino)succinate + H+ + Diphosphate  (cytosol)
   Genes: k141_78_50 or k141_78_59

18. Argininosuccinate lyase, EC 4.3.2.1
   N(omega)-(L-Arginino)succinate <-> L-Arginine + Fumarate  (cytosol)
   Genes: k141_78_50

19. Arginine decarboxylase, EC 4.1.1.19
   L-Arginine + H+ -> Agmatine + CO2  (cytosol)
   Genes: k141_82_4

20. L Arginine pyruvate transaminase, EC 2.6.1.84
   L-Arginine + Pyruvate <-> 2-Oxoarginine + L-Alanine  (cytosol)
   Genes: k141_86_198

21. L hydroxyproline reductase  NADP, EC 1.5.1.12, 1.5.1.2
   L 1 Pyrroline 3 hydroxy 5 carboxylate + 2 H+ + Nicotinamide adenine dinucleotide phosphate - reduced <-> Trans 4 Hydroxy L proline + Nicotinamide adenine dinucleotide phosphate  (cytosol)

22. 5-methylthioribose kinase, EC 2.7.1.100
   5-Methylthio-D-ribose + ATP -> 5-Methylthio-5-deoxy-D-ribose 1-phosphate + ADP + H+  (cytosol)

23. 5-methylthioribose-1-phosphate isomerase, EC 5.3.1.23
   5-Methylthio-5-deoxy-D-ribose 1-phosphate <-> 5-Methylthio-5-deoxy-D-ribulose 1-phosphate  (cytosol)

24. 5-Methylthio-5-deoxy-D-ribulose 1-phosphate dehydratase, EC 4.2.1.109
   5-Methylthio-5-deoxy-D-ribulose 1-phosphate -> 2,3-diketo-5-methylthio-1-phosphopentane + H2O  (cytosol)

25. Putrescine Transaminase, EC 2.6.1.29, 2.6.1.82
   2-Oxoglutarate + Putrescine -> 4-Aminobutanal + L-Glutamate  (cytosol)
   Genes: k141_29_64

26. PY5CDHE
   L 1 Pyrroline 3 hydroxy 5 carboxylate + 2 H2O + Nicotinamide adenine dinucleotide phosphate -> L erythro 4 Hydroxyglutamate + H+ + Nicotinamide adenine dinucleotide phosphate - reduced  (cytosol)

27. L erythro 4 Hydroxyglutamate2 oxoglutarate aminotransferase, EC 2.6.1.23
   2-Oxoglutarate + L erythro 4 Hydroxyglutamate -> 4 Hydroxy 2 oxoglutarate + L-Glutamate  (cytosol)
   Genes: k141_29_49 or k141_86_198